glutaminyl-tRNAgln biosynthesis via transamidation in an organism or community that the file does not name
Subsystem of BC (cumbof/muODE), a genome-scale metabolic model of an organism or community that the file does not name. It holds 5 reactions and 3 genes.

1. L-Glutamine amidohydrolase (rxn00189_c0), EC 3.5.1.38, 3.5.1.1
   H2O + L-Glutamine → L-Glutamate + NH3  (cytosol)
   Genes: CP022412_2_2977

2. L-Glutamate:tRNA(Glu) ligase (AMP-forming) (rxn06937_c0), EC 6.1.1.17
   ATP + L-Glutamate + tRNA-Glu → H+ + AMP + PPi + L-Glutamyl-tRNA-Glu  (cytosol)
   Genes: CP022412_2_370

3. L-Asparagine amidohydrolase (rxn00342_c0), EC 3.5.1.38, 3.5.1.1
   H2O + L-Asparagine → NH3 + L-Aspartate  (cytosol)
   Genes: CP022412_2_2977

4. L-Aspartate ammonia-lyase (rxn00347_c0), EC 4.3.1.1
   L-Aspartate → NH3 + Fumarate  (cytosol)
   Genes: CP022412_2_2977 or CP022412_2_377

5. D-Glutamine amidohydrolase (rxn01153_c0), EC 3.5.1.38, 3.5.1.1
   H2O + D-Glutamine → NH3 + D-Glutamate  (cytosol)
   Genes: CP022412_2_2977